One subsystem of EMBL GEMs Actinomyces graevenitzii C83, a genome-scale metabolic model of Actinomyces graevenitzii C83: 3 reactions and 1 gene.
The model file names no subsystems; reactions are grouped by the subsystem or pathway that their identifiers have in BiGG, VMH, KEGG or MetaCyc, so a group may be only a fragment of its pathway.

1. Galactose 1 phosphate uridylyltransferase, EC 2.7.7.64
   Alpha-D-Galactose 1-phosphate + H+ + UTP <=> Diphosphate + UDPgalactose  (cytosol)
   Genes: WP_005986999.1

2. Beta-glucuronidase (tryptophanyl)
   H2O + Tryptophanyl-beta-D-glucuronide => D-Glucuronate + H+ + L-Tryptophan  (cytosol)

3. Glucuronosyltransferase (tryptophanyl)
   L-Tryptophan + UDP-D-glucuronate <=> UDP + Tryptophanyl-beta-D-glucuronide  (cytosol)

Subsystem: Galactose metabolism